De Novo Triacylglycerol Biosynthesis TG(16:0/20:3(5Z,8Z,11Z)/22:6(4Z,7Z,10Z,13Z,16Z,19Z)) (SMP0017899, PW018774)

Organism: Homo sapiens
Category: Metabolic

Description:
A triglyceride (TG, triacylglycerol, TAG, or triacylglyceride) is an ester derived from glycerol and three fatty acids. Triglycerides are the main constituents of body fat in humans and other animals, as well as vegetable fat. They are also present in the blood to enable the bidirectional transference of adipose fat and blood glucose from the liver, and are a major component of human skin oils. (Wikipedia) De novo biosynthesis of triglycerides is also known as the phosphatidic acid pathway, and it is mainly associated with the liver and adipose tissue. All membrane-localized enzymes are coloured dark green in the image. First, dihydroxyacetone phosphate (or glycerone phosphate) from glycolysis is used by the cytosolic enzyme glycerol-3-phosphate dehydrogenase [NAD(+)] to synthesize sn-glycerol 3-phosphate. Second, the mitochondrial outer membrane enzyme glycerol-3-phosphate acyltransferase esterifies an acyl-group to the sn-1 position of sn-glycerol 3-phosphate to form 1-acyl-sn-glycerol 3-phosphate (lysophosphatidic acid or LPA). The next three steps are localized to the endoplasmic reticulum membrane. The enzyme 1-acyl-sn-glycerol-3-phosphate acyltransferase converts LPA into phosphatidic acid (1,2-diacyl-sn-glycerol 3-phosphate) by esterifying an acyl-group to the sn-2 position of the glycerol backbone. Next, magnesium-dependent phosphatidate phosphatase catalyzes the conversion of phosphatidic acid into diacylglycerol. Last, the enzyme diacylglycerol O-acyltransferase synthesizes triacylglycerol from diacylglycerol and a fatty acyl-CoA.

Proteins:
Glycerol-3-phosphate acyltransferase 1, mitochondrial (GPAM, Q9HCL2); Glycerol-3-phosphate dehydrogenase [NAD(+)], cytoplasmic (GPD1, P21695); 1-acyl-sn-glycerol-3-phosphate acyltransferase alpha (AGPAT1, Q99943); Diacylglycerol O-acyltransferase 1 (DGAT1, O75907); Phosphatidate phosphatase LPIN1 (LPIN1, Q14693)

Metabolites:
Coenzyme A; DG(16:0/20:3(5Z,8Z,11Z)/0:0); Dihydroxyacetone phosphate; Docosahexaenoyl-CoA; Glycerol 3-phosphate; Hydrogen Ion; LPA(16:0/0:0); Meadoyl-CoA; NAD; NADH; PA(16:0/20:3(5Z,8Z,11Z)); Palmityl-CoA; Phosphate; TG(16:0/20:3(5Z,8Z,11Z)/22:6(4Z,7Z,10Z,13Z,16Z,19Z)); Water

Steps:
1. NADH + Dihydroxyacetone phosphate + Hydrogen Ion => NAD + Glycerol 3-phosphate; catalysed by Glycerol-3-phosphate dehydrogenase [NAD(+)], cytoplasmic (GPD1)
2. Palmityl-CoA + Glycerol 3-phosphate => Coenzyme A + LPA(16:0/0:0); catalysed by Glycerol-3-phosphate acyltransferase 1, mitochondrial (GPAM)
3. LPA(16:0/0:0) + Meadoyl-CoA => Coenzyme A + PA(16:0/20:3(5Z,8Z,11Z)); catalysed by 1-acyl-sn-glycerol-3-phosphate acyltransferase alpha (AGPAT1)
4. Water + PA(16:0/20:3(5Z,8Z,11Z)) => DG(16:0/20:3(5Z,8Z,11Z)/0:0) + Phosphate; catalysed by Phosphatidate phosphatase LPIN1 (LPIN1)
5. Docosahexaenoyl-CoA + DG(16:0/20:3(5Z,8Z,11Z)/0:0) => Coenzyme A + TG(16:0/20:3(5Z,8Z,11Z)/22:6(4Z,7Z,10Z,13Z,16Z,19Z)); catalysed by Diacylglycerol O-acyltransferase 1 (DGAT1)

Linked pathways:
Glycolysis via Dihydroxyacetone phosphate

References:
PMID 18238778, PMID 21873652, PMID 16214399, PMID 8944226, PMID 24549054, PMID 7772607, PMID 14702039, PMID 17974005